Organism: Rattus norvegicus
Category: Metabolic

Summary:
A triglyceride (TG, triacylglycerol, TAG, or triacylglyceride) is an ester derived from glycerol and three fatty acids. Triglycerides are the main constituents of body fat in humans and other animals, as well as vegetable fat. They are also present in the blood to enable the bidirectional transference of adipose fat and blood glucose from the liver, and are a major component of human skin oils (Wikipedia). De novo biosynthesis of triglycerides is also known as the phosphatidic acid pathway, and it is mainly associated with the liver and adipose tissue. All membrane-localized enzymes are coloured dark green in the image. First, dihydroxyacetone phosphate (or glycerone phosphate) from glycolysis is used by the cytosolic enzyme glycerol-3-phosphate dehydrogenase [NAD(+)] to synthesize sn-glycerol 3-phosphate. Second, the mitochondrial outer membrane enzyme glycerol-3-phosphate acyltransferase esterifies an acyl-group to the sn-1 position of sn-glycerol 3-phosphate to form 1-acyl-sn-glycerol 3-phosphate (lysophosphatidic acid or LPA). The next three steps are localized to the endoplasmic reticulum membrane. The enzyme 1-acyl-sn-glycerol-3-phosphate acyltransferase converts LPA into phosphatidic acid (1,2-diacyl-sn-glycerol 3-phosphate) by esterifying an acyl-group to the sn-2 position of the glycerol backbone. Next, magnesium-dependent phosphatidate phosphatase catalyzes the conversion of phosphatidic acid into diacylglycerol. Last, the enzyme diacylglycerol O-acyltransferase synthesizes triacylglycerol from diacylglycerol and a fatty acyl-CoA.

Proteins:
Glycerol-3-phosphate dehydrogenase [NAD(+)] (Gpd1l, D3ZAP9); Glycerol-3-phosphate acyltransferase 2, mitochondrial (Gpat2, D3ZI76); 1-acylglycerol-3-phosphate O-acyltransferase 1; Lipin 2; Diacylglycerol O-acyltransferase 1 (Dgat1, Q9ERM3)

Metabolites:
Coenzyme A; DG(22:0/i-12:0/0:0); Dihydroxyacetone phosphate; Docosanoyl-CoA; Glycerol 3-phosphate; Hydrogen Ion; Isododecanoyl-CoA; Isotetracosanoyl-CoA; LPA(22:0/0:0); NAD; NADH; PA(22:0/i-12:0); Phosphate; TG(22:0/i-12:0/i-24:0); Water

Steps:
1. NADH + Dihydroxyacetone phosphate + Hydrogen Ion => NAD + Glycerol 3-phosphate; enzyme: Glycerol-3-phosphate dehydrogenase [NAD(+)], cytoplasmic (Gpd1l)
2. Docosanoyl-CoA + Glycerol 3-phosphate => Coenzyme A + LPA(22:0/0:0); enzyme: Glycerol-3-phosphate acyltransferase 2, mitochondrial (Gpat2)
3. Transport: LPA(22:0/0:0) [Mitochondrial Outer Membrane] => LPA(22:0/0:0) [Endoplasmic Reticulum Membrane]
4. Isododecanoyl-CoA + LPA(22:0/0:0) => Coenzyme A + PA(22:0/i-12:0); enzyme: 1-acylglycerol-3-phosphate O-acyltransferase 1
5. Water + PA(22:0/i-12:0) => DG(22:0/i-12:0/0:0) + Phosphate; enzyme: Lipin 2
6. DG(22:0/i-12:0/0:0) + Isotetracosanoyl-CoA => Coenzyme A + TG(22:0/i-12:0/i-24:0); enzyme: Diacylglycerol O-acyltransferase (Dgat1)

Linked pathways:
Glycolysis via Dihydroxyacetone phosphate

Pathway: De Novo Triacylglycerol Biosynthesis TG(22:0/i-12:0/i-24:0) (SMP0106292, PW107333)